# Fructose and mannose metabolism - Pseudomonas sp. NS1(2017)
KEGG pathway psns00051
Organism: Pseudomonas sp. NS1(2017) (Prokaryotes > Bacteria > other Gammaproteobacteria > Pseudomonas)
Projected from a reference pathway through KEGG orthologs, so not all of it need apply to this organism.
Only part of this genome's gene assignments is listed here.
Class: Metabolism > Carbohydrate metabolism

## GDP-Man biosynthesis, Fru-6P => GDP-Man (module M01000, complete in this genome)
1) D-Fructose 6-phosphate <=> D-Mannose 6-phosphate. D-Mannose 6-phosphate <=> D-Fructose 6-phosphate (R00772, EC 5.3.1.8). Catalysed by mannose-1-phosphate guanylyltransferase / mannose-6-phosphate isomerase: CI807_11760, CI807_16905.
2) D-Mannose 6-phosphate <=> D-Mannose 1-phosphate (R01818, EC 5.4.2.8). Catalysed by phosphomannomutase / phosphoglucomutase: CI807_05645.
3) D-Mannose 1-phosphate => GDP-mannose. GTP + D-Mannose 1-phosphate <=> Diphosphate + GDP-mannose (R00885, EC 2.7.7.13). Catalysed by mannose-1-phosphate guanylyltransferase: CI807_07385, CI807_15315; mannose-1-phosphate guanylyltransferase / mannose-6-phosphate isomerase: CI807_11760, CI807_16905.

## GDP-6-deoxy-Tal biosynthesis, GDP-Man => GDP-6-deoxy-Tal (module M01019, complete in this genome)
1) GDP-mannose => GDP-4-dehydro-6-deoxy-D-mannose. GDP-mannose <=> GDP-4-dehydro-6-deoxy-D-mannose + H2O (R00888, EC 4.2.1.47). Catalysed by GDPmannose 4,6-dehydratase: gmd (CI807_07335), gmd (CI807_15345), CI807_15350.
2) GDP-4-dehydro-6-deoxy-D-mannose => GDP-6-deoxy-D-talose. GDP-6-deoxy-D-talose + NAD+ <=> GDP-4-dehydro-6-deoxy-D-mannose + NADH + H+ (R03396, EC 1.1.1.135). Catalysed by GDP-6-deoxy-D-talose 4-dehydrogenase: CI807_07340. Alternatively: GDP-6-deoxy-D-talose + NADP+ <=> GDP-4-dehydro-6-deoxy-D-mannose + NADPH + H+ (R03398, EC 1.1.1.135). Catalysed by GDP-6-deoxy-D-talose 4-dehydrogenase: CI807_07340.

## Further reactions
* GDP-4-dehydro-6-deoxy-D-mannose => GDP-L-fucose. GDP-L-fucose + NADP+ <=> GDP-4-dehydro-6-deoxy-D-mannose + NADPH + H+ (R05692, EC 1.1.1.271). Catalysed by GDP-L-fucose synthase: CI807_15340.
* D-Fructose => D-Fructose 6-phosphate. ATP + D-Fructose <=> ADP + D-Fructose 6-phosphate (R00760, EC 2.7.1.4). Catalysed by fructokinase: CI807_01575, CI807_20470.
* D-Fructose 1,6-bisphosphate => D-Fructose 6-phosphate. D-Fructose 1,6-bisphosphate + H2O <=> D-Fructose 6-phosphate + Orthophosphate (R00762, EC 3.1.3.11). Catalysed by fructose-1,6-bisphosphatase I: CI807_08455.
* D-Fructose 1,6-bisphosphate <=> D-Glyceraldehyde 3-phosphate. D-Fructose 1,6-bisphosphate <=> Glycerone phosphate + D-Glyceraldehyde 3-phosphate (R01068, EC 4.1.2.13). Catalysed by fructose-bisphosphate aldolase, class II: fba (CI807_04160).
* D-Glyceraldehyde 3-phosphate <=> Glycerone phosphate (R01015, EC 5.3.1.1). Catalysed by triosephosphate isomerase (TIM): CI807_01860.
* D-Fructose 1-phosphate <=> Glycerone phosphate + D-Glyceraldehyde (R02568, EC 4.1.2.13). Catalysed by fructose-bisphosphate aldolase, class II: fba.
* D-Fructose 1-phosphate => D-Fructose 1,6-bisphosphate. ATP + D-Fructose 1-phosphate <=> ADP + D-Fructose 1,6-bisphosphate (R13203, EC 2.7.1.56). Catalysed by 1-phosphofructokinase: pfkB (CI807_10900).
* D-Fructose => D-Fructose 1-phosphate. Protein N(pi)-phospho-L-histidine + D-Fructose <=> Protein histidine + D-Fructose 1-phosphate (R03232, EC 2.7.1.202). Catalysed by fructose PTS system EIIBC or EIIC component: CI807_10905.
* GDP-mannose => GDP-D-mannuronate. GDP-mannose + H2O + 2 NAD+ <=> GDP-D-mannuronate + 2 NADH + 2 H+ (R00880, EC 1.1.1.132). Catalysed by GDP-mannose 6-dehydrogenase: CI807_11825.
* GDP-D-mannuronate => (beta-D-Mannuronate)n. GDP-D-mannuronate + (beta-D-Mannuronate)n <=> (beta-D-Mannuronate)n + GDP (R08692, EC 2.4.1.33). Catalysed by mannuronan synthase: CI807_11820; mannuronan synthase: CI807_11810.
* (beta-D-Mannuronate)n <=> (Alginate)n (R08693, EC 5.1.3.37). Catalysed by mannuronan 5-epimerase: CI807_11795.
* (Alginate)n <=> Oligouronide with 4-deoxy-alpha-L-erythro-hex-4-enopyranuronosyl group (R03706, EC 4.2.2.3). Catalysed by poly(beta-D-mannuronate) lyase: CI807_11785.
* L-Rhamnofuranose => L-Rhamnono-1,4-lactone. L-Rhamnofuranose + NAD+ <=> L-Rhamnono-1,4-lactone + NADH + H+ (R03942, EC 1.1.1.173). Catalysed by L-rhamnose 1-dehydrogenase: CI807_20945.
* L-Rhamnonate => 2-Dehydro-3-deoxy-L-rhamnonate. L-Rhamnonate <=> 2-Dehydro-3-deoxy-L-rhamnonate + H2O (R03774, EC 4.2.1.90). Catalysed by L-rhamnonate dehydratase: CI807_20975.
* D-Sorbitol <=> D-Fructose. D-Sorbitol + NAD+ <=> D-Fructose + NADH + H+ (R00875, EC 1.1.1.-). Catalysed by galactitol 2-dehydrogenase / sorbitol dehydrogenase: CI807_19045.
* alpha-D-Glucose <=> D-Fructose (R00878, EC 5.3.1.5). Catalysed by xylose isomerase: xylA (CI807_25210).
* L-Fuculose 1-phosphate => (S)-Lactaldehyde + Glycerone phosphate. L-Fuculose 1-phosphate <=> Glycerone phosphate + (S)-Lactaldehyde (R02262, EC 4.1.2.17). Catalysed by L-fuculose-phosphate aldolase: CI807_13935.
* D-Allose 6-phosphate <=> D-Allulose 6-phosphate (R09030, EC 5.3.1.6). Catalysed by ribose 5-phosphate isomerase B: rpiB (CI807_24650).
* L-Fucose => L-Fucono-1,5-lactone. L-Fucose + NAD+ <=> L-Fucono-1,5-lactone + NADH + H+ (R08926, EC 1.1.1.122). Catalysed by D-threo-aldose 1-dehydrogenase: CI807_19745.
* L-Fucono-1,5-lactone => L-Fuconate. L-Fucono-1,5-lactone + H2O <=> L-Fuconate (R10689, EC 3.1.1.120). Catalysed by L-fucono-1,5-lactonase: CI807_20960.
* L-Rhamnose => L-Rhamnono-1,4-lactone. L-Rhamnose + NADP+ <=> L-Rhamnono-1,4-lactone + NADPH + H+ (R10788, EC 1.1.1.377, 1.1.1.378). Catalysed by L-rhamnose 1-dehydrogenase: CI807_20945.
* L-Rhamnose => L-Rhamnono-1,4-lactone. L-Rhamnose + NAD+ <=> L-Rhamnono-1,4-lactone + NADH + H+ (R10995, EC 1.1.1.378). Catalysed by L-rhamnose 1-dehydrogenase: CI807_20945.
* Mannitol <=> D-Fructose. Mannitol + NAD+ <=> D-Fructose + NADH + H+ (R00868, EC 1.1.1.67). Catalysed by mannitol 2-dehydrogenase: CI807_01580, CI807_20480.
* D-Mannitol 1-phosphate <=> Mannitol. D-Mannitol 1-phosphate + H2O <=> Mannitol + Orthophosphate (R02167, EC 3.1.3.22). Catalysed by mannitol-1-/sugar-/sorbitol-6-phosphatase: CI807_26940.

## Modules complete in this genome
* GDP-L-Fuc biosynthesis, GDP-Man => GDP-L-Fuc (M01016)
* GDP-Man biosynthesis, Fru-6P => GDP-Man (M01000)
* GDP-6-deoxy-Tal biosynthesis, GDP-Man => GDP-6-deoxy-Tal (M01019)
